Cardiolipin Biosynthesis CL(i-12:0/a-17:0/i-18:0/i-15:0)[rac] (SMP0546834)

Organism: Bos taurus
Category: Metabolite Pathway / Metabolic
Propagated by homology from SMP0367598

Summary:
Cardiolipin (CL) is an important component of the inner mitochondrial membrane where it constitutes about 20% of the total lipid composition. It is essential for the optimal function of numerous enzymes that are involved in mitochondrial energy metabolism (Wikipedia). Cardiolipin biosynthesis occurs mainly in the mitochondria, but there also exists an alternative synthesis route for CDP-diacylglycerol that takes place in the endoplasmic reticulum. This second route may supplement this pathway. All membrane-localized enzymes are coloured dark green in the image. First, dihydroxyacetone phosphate (or glycerone phosphate) from glycolysis is used by the cytosolic enzyme glycerol-3-phosphate dehydrogenase [NAD(+)] to synthesize sn-glycerol 3-phosphate. Second, the mitochondrial outer membrane enzyme glycerol-3-phosphate acyltransferase esterifies an acyl-group to the sn-1 position of sn-glycerol 3-phosphate to form 1-acyl-sn-glycerol 3-phosphate (lysophosphatidic acid or LPA). Third, the enzyme 1-acyl-sn-glycerol-3-phosphate acyltransferase converts LPA into phosphatidic acid (PA or 1,2-diacyl-sn-glycerol 3-phosphate) by esterifying an acyl-group to the sn-2 position of the glycerol backbone. PA is then transferred to the inner mitochondrial membrane to continue cardiolipin synthesis. Fourth, magnesium-dependent phosphatidate cytidylyltransferase catalyzes the conversion of PA into CDP-diacylglycerol. Fifth, CDP-diacylglycerol--glycerol-3-phosphate 3-phosphatidyltransferase synthesizes phosphatidylglycerophosphate (PGP). Sixth, phosphatidylglycerophosphatase and protein-tyrosine phosphatase dephosphorylates PGP to form phosphatidylglycerol (PG). Last, cardiolipin synthase catalyzes the synthesis of cardiolipin by transferring a phosphatidyl group from a second CDP-diacylglycerol to PG. It requires a divalent metal cation cofactor.

Reactions among these elements:
1. Dihydroxyacetone phosphate + NADH => Glycerol 3-phosphate + NAD; catalysed by Glycerol-3-phosphate dehydrogenase [NAD(+)], cytoplasmic (GPD1)
2. Isododecanoyl-CoA + Glycerol 3-phosphate => Coenzyme A + LysoPA(i-12:0/0:0); catalysed by Glycerol-3-phosphate acyltransferase
3. LysoPA(i-12:0/0:0) + Anteisoheptadecanoyl-CoA => PA(i-12:0/a-17:0) + Coenzyme A; catalysed by 1-Acyl-sn-glycerol-3-phosphate acyltransferase epsilon
4. Cytidine triphosphate + PA(i-12:0/a-17:0) => Pyrophosphate + CDP-DG(i-12:0/a-17:0); catalysed by Phosphatidate cytidylyltransferase 2
5. CDP-DG(i-12:0/a-17:0) + Glycerol 3-phosphate => PGP(i-12:0/a-17:0) + Cytidine monophosphate; catalysed by CDP-diacylglycerol--glycerol-3-phosphate 3-phosphatidyltransferase, mitochondrial

Proteins:
Glycerol-3-phosphate dehydrogenase [NAD(+)], cytoplasmic (GPD1, Q5EA88); Glycerol-3-phosphate dehydrogenase [NAD(+)], cytoplasmic (GPD1, Q2HJE6); Phosphatidate cytidylyltransferase 2 (CDS2, A0JNC1); CDP-diacylglycerol--glycerol-3-phosphate 3-phosphatidyltransferase, mitochondrial (PGS1, Q2KJ28); Glycerol-3-phosphate acyltransferase; 1-Acyl-sn-glycerol-3-phosphate acyltransferase epsilon; Phosphatidylglycerophosphatase and protein-tyrosine phosphatase 1; Cardiolipin synthase

Genes in the diagram:
GPAM, AGPAT4, PTPMT1, CRLS1

Metabolites:
Anteisoheptadecanoyl-CoA; CDP-DG(i-12:0/a-17:0); CDP-DG(i-18:0/i-15:0); Coenzyme A; Cytidine monophosphate; Cytidine triphosphate; Dihydroxyacetone phosphate; Glycerol 3-phosphate; Hydrogen Ion; Isododecanoyl-CoA; LysoPA(i-12:0/0:0); NAD; NADH; PA(i-12:0/a-17:0); PG(16:0/16:0); PGP(i-12:0/a-17:0); Phosphate; Pyrophosphate; Water

References:
PMID 16305752, PMID 16276094, PMID 19393038